MAG4 (Sahak212/metabolic_models): palmitoleate biosynthesis II (plants and bacteria)
Organism: an organism or community that the file does not name
6 reactions and 2 genes.

1. Dodecanoyl-[acyl-carrier-protein] hydrolase, EC 3.1.2.21
   H2O + Dodecanoyl-ACP -> H+ + ACP + ddca  (cytosol)
   Genes: contig_2_277921_275834 or contig_4_418938_416581

2. fatty-acyl-ACP hydrolase, EC 3.1.2.14
   H2O + Decanoyl-ACP -> H+ + ACP + Decanoate  (cytosol)

3. fatty-acyl-ACP hydrolase, EC 3.1.2.14
   H2O + Myristoyl-ACP -> H+ + ACP + Myristic acid  (cytosol)

4. fatty-acyl-ACP hydrolase, EC 3.1.2.14
   H2O + Octanoyl-ACP -> H+ + ACP + octanoate  (cytosol)

5. fatty-acyl-ACP hydrolase, EC 3.1.2.14
   H2O + Octadecanoyl-ACP -> H+ + ACP + ocdca  (cytosol)

6. RXN-9548, EC 3.1.2.14
   H2O + Stearoyl-[acyl-carrier protein] -> H+ + ACP + ocdca  (cytosol)